A KEGG organism pathway
Organism: Thermomonas sp. XSG (Prokaryotes > Bacteria > other Gammaproteobacteria > Thermomonas)
Derived from the reference map by orthology, which does not show that the pathway is active here.
Only part of this genome's gene assignments is listed here.

Reactions
  trans-Cinnamate => cis-3-(3-Carboxyethenyl)-3,5-cyclohexadiene-1,2-diol. trans-Cinnamate + Oxygen + NADH + H+ <=> cis-3-(3-Carboxyethenyl)-3,5-cyclohexadiene-1,2-diol + NAD+ (R06783, EC 1.14.12.19). Catalysed by 3-phenylpropionate/trans-cinnamate dioxygenase ferredoxin component: ICG51_000475.
  Phenylpropanoate => cis-3-(Carboxy-ethyl)-3,5-cyclo-hexadiene-1,2-diol. Phenylpropanoate + Oxygen + NADH + H+ <=> cis-3-(Carboxy-ethyl)-3,5-cyclo-hexadiene-1,2-diol + NAD+ (R06782, EC 1.14.12.19). Catalysed by 3-phenylpropionate/trans-cinnamate dioxygenase ferredoxin component: ICG51_000475.

The pathway described above: Degradation of aromatic compounds - Thermomonas sp. XSG
KEGG pathway thex01220
Class: Pathway map
